Citrobacter sp. 30_2 (cgj-tang/MAMBO_MCMC_run): Lysine metabolism
Organism: Citrobacter sp.
3 reactions.
The model file names no subsystems; reactions are grouped by the subsystem or pathway that their identifiers have in BiGG, VMH, KEGG or MetaCyc, so a group may be only a fragment of its pathway.

reaction | equation | compartment | EC | gene rule | PMID
2-Aminoadipate 6-semialdehyde | L-allysine → H2O + H+ + 1-piperideine-6-carboxylate | cytosol | 1.4.1.18 | - | -
6-Amino-2-oxohexanoate cyclation | 6-amino-2-oxohexanoic acid ⇌ 1-piperideine-2-carboxylate + H2O | cytosol | - | - | -
L-2-Amino-6-oxopimelate conversion to 2,3,4,5-Tetrahydrodipicolinate (spontaneous) | L-2-Amino-6-oxopimelate → H2O + H+ + 2,3,4,5-Tetrahydrodipicolinate | cytosol | - | - | -